SRR9205708.asm1 (Gibbons-Lab/2021_microbiome_course_data): Glutamate metabolism
Organism: an organism or community that the file does not name
8 reactions and 12 genes.
The model file names no subsystems; reactions are grouped by the subsystem or pathway that their identifiers have in BiGG, VMH, KEGG or MetaCyc, so a group may be only a fragment of its pathway.

reaction | equation | compartment | EC | gene rule | PMID
GLUNpp: Glutaminase | L-Glutamine + H2O => L-Glutamate + Ammonium | periplasm | 1.4.1.13, 1.4.7.1, 3.5.1.2, 3.5.1.38, 4.3.3.6, 6.3.4.2, 6.3.5.2, 6.3.5.4, 6.3.5.5 | k141_32_12 or k141_36_11 | -
GLNS: Glutamine synthetase | ATP + L-Glutamate + Ammonium => ADP + L-Glutamine + H+ + Phosphate | cytosol | 6.3.1.2 | k141_19_20 | -
GLUN: Glutaminase | L-Glutamine + H2O => L-Glutamate + Ammonium | cytosol | 1.4.1.13, 1.4.7.1, 3.5.1.2, 3.5.1.38, 4.3.3.6, 6.3.4.2, 6.3.5.2, 6.3.5.4, 6.3.5.5 | k141_107_14 or k141_107_15 or k141_155_145 or k141_155_155 or k141_36_11 or k141_82_39 | -
GLUDC: Glutamate Decarboxylase | L-Glutamate + H+ => 4-Aminobutanoate + CO2 | cytosol | 4.1.1.15 | k141_162_10 or k141_82_38 | -
GLUDxi: Glutamate dehydrogenase  NAD | L-Glutamate + H2O + NAD+ <=> 2-Oxoglutarate + H+ + NADH + Ammonium | cytosol | 1.4.1.2, 1.4.1.3, 1.4.1.4 | k141_108_14 | -
GLUDy: Glutamate dehydrogenase (NADP) | L-Glutamate + H2O + NADP+ <=> 2-Oxoglutarate + H+ + NADPH + Ammonium | cytosol | 1.4.1.13, 1.4.1.3, 1.4.1.4 | k141_108_14 or k141_155_145 | -
GLUSx: Glutamate synthase  NADH2 | 2-Oxoglutarate + L-Glutamine + H+ + NADH => 2 L-Glutamate + NAD+ | cytosol | 1.4.1.14 | k141_155_145 or k141_32_50 | -
GLUSy: Glutamate synthase (NADPH) | 2-Oxoglutarate + L-Glutamine + H+ + NADPH => 2 L-Glutamate + NADP+ | cytosol | 1.4.1.13 | k141_155_145 or k141_32_50 | -

Genes: k141_19_20, k141_162_10, k141_82_38, k141_108_14, k141_155_145, k141_107_14, k141_107_15, k141_155_155, k141_36_11, k141_82_39, k141_32_12, k141_32_50